bile acid biosynthesis, neutral pathway in an organism or community that the file does not name
Subsystem of B_wexlerae (DriesClose/Validation-PaRMMoSaHN), a genome-scale metabolic model of an organism or community that the file does not name. It holds 12 reactions and 2 genes.

1. Androsterone:NAD+ oxidoreductase (rxn01793_c0), EC 1.1.1.213
   NAD + Androsterone <=> H+ + NADH + Androstanedione  (cytosol)
   Genes: KMAKEL_16290

2. Androsterone:NADP+ oxidoreductase (rxn01794_c0), EC 1.1.1.213
   NADP + Androsterone <=> H+ + NADPH + Androstanedione  (cytosol)
   Genes: KMAKEL_16290

3. 3alpha,7alpha,24-trihydroxy-5beta-cholestanoyl-CoA hydro-lyase [3alpha,7alpha-dihydroxy-5beta-cholest-24-enoyl-CoA-forming] (rxn03286_c0), EC 4.2.1.107
   H2O + 3alpha,7alpha-Dihydroxy-5beta-cholest-24-enoyl-CoA <=> 3alpha,7alpha,24-Trihydroxy-5beta-cholestanoyl-CoA  (cytosol)
   Genes: KMAKEL_15475

4. (24R,25R)-3alpha,7alpha,12alpha,24-tetrahydroxy-5beta-cholestanoyl-CoA hydro-lyase (rxn03290_c0), EC 4.2.1.107
   3alpha,7alpha,12alpha,24-Tetrahydroxy-5beta-cholestanoyl-CoA <=> H2O + 3alpha,7alpha,12alpha-Trihydroxy-5beta-cholest-24-enoyl-CoA  (cytosol)
   Genes: KMAKEL_15475

5. (24R,25R)-3alpha,7alpha,12alpha,24-tetrahydroxy-5beta-cholestanoyl-CoA hydro-lyase (rxn15496_c0), EC 4.2.1.107
   (24R,25R)-3alpha,7alpha,12alpha,24-Tetrahydroxy-5beta-cholestan-26- oyl-CoA <=> H2O + 3alpha,7alpha,12alpha-Trihydroxy-5beta-cholest-24-enoyl-CoA  (cytosol)
   Genes: KMAKEL_15475

6. 3alpha,7alpha-Dihydroxy-5beta-cholestane:NAD+ oxidoreductase (B-specific) (rxn03292_c0), EC 1.1.1.213
   NAD + 5beta-Cholestane-3alpha,7alpha-diol <=> H+ + NADH + 7alpha-Hydroxy-5beta-cholestan-3-one  (cytosol)
   Genes: KMAKEL_16290

7. 3alpha,7alpha-Dihydroxy-5beta-cholestane:NADP+ oxidoreductase (B-specific) (rxn03293_c0), EC 1.1.1.213
   NADP + 5beta-Cholestane-3alpha,7alpha-diol <=> H+ + NADPH + 7alpha-Hydroxy-5beta-cholestan-3-one  (cytosol)
   Genes: KMAKEL_16290

8. 3alpha,7alpha,12alpha-Trihydroxy-5beta-cholestane:NAD+ oxidoreductase (B-specific) (rxn03295_c0), EC 1.1.1.213
   NAD + 3alpha,7alpha,12alpha-Trihydroxycoprostane <=> H+ + NADH + 7alpha,12alpha-Dihydroxy-5beta-cholestan-3-one  (cytosol)
   Genes: KMAKEL_16290

9. 3alpha,7alpha,12alpha-Trihydroxy-5beta-cholestane:NADP+ oxidoreductase (B-specific) (rxn03296_c0), EC 1.1.1.213
   NADP + 3alpha,7alpha,12alpha-Trihydroxycoprostane <=> H+ + NADPH + 7alpha,12alpha-Dihydroxy-5beta-cholestan-3-one  (cytosol)
   Genes: KMAKEL_16290

10. 3alpha-hydroxy-5alpha-pregnan-20-one:NADP+ 3-oxidoreductase(A-specific) (rxn14124_c0), EC 1.1.1.213
   H+ + NADPH + 5alpha-Pregnane-3,20-dione <=> NADP + 3-alpha-OH DHP  (cytosol)
   Genes: KMAKEL_16290

11. 3alpha,21-dihydroxy-5alpha-pregnan-20-one:NADP+ 3-oxidoreductase(A-specific) (rxn14176_c0), EC 1.1.1.213
   H+ + NADPH + Allopregnane-21-ol-3,20-dione <=> NADP + 5-alpha-THDOC  (cytosol)
   Genes: KMAKEL_16290

12. 5alpha-pregnane-3alpha,20alpha-diol:NADP+ oxidoreductase(A-specific) (rxn14375_c0), EC 1.1.1.213
   H+ + NADPH + Allopregnan-20alpha-ol-3-one <=> NADP + Allopregnane-3alpha,20alpha-diol  (cytosol)
   Genes: KMAKEL_16290